Cardiolipin Biosynthesis CL(a-15:0/i-20:0/24:0/a-25:0) (SMP0478325)

Organism: Homo sapiens
Category: Metabolite Pathway / Metabolic

Description:
Cardiolipin (CL) is an important component of the inner mitochondrial membrane where it constitutes about 20% of the total lipid composition. It is essential for the optimal function of numerous enzymes that are involved in mitochondrial energy metabolism (Wikipedia). Cardiolipin biosynthesis occurs mainly in the mitochondria, but there also exists an alternative synthesis route for CDP-diacylglycerol that takes place in the endoplasmic reticulum. This second route may supplement this pathway. All membrane-localized enzymes are coloured dark green in the image. First, dihydroxyacetone phosphate (or glycerone phosphate) from glycolysis is used by the cytosolic enzyme glycerol-3-phosphate dehydrogenase [NAD(+)] to synthesize sn-glycerol 3-phosphate. Second, the mitochondrial outer membrane enzyme glycerol-3-phosphate acyltransferase esterifies an acyl-group to the sn-1 position of sn-glycerol 3-phosphate to form 1-acyl-sn-glycerol 3-phosphate (lysophosphatidic acid or LPA). Third, the enzyme 1-acyl-sn-glycerol-3-phosphate acyltransferase converts LPA into phosphatidic acid (PA or 1,2-diacyl-sn-glycerol 3-phosphate) by esterifying an acyl-group to the sn-2 position of the glycerol backbone. PA is then transferred to the inner mitochondrial membrane to continue cardiolipin synthesis. Fourth, magnesium-dependent phosphatidate cytidylyltransferase catalyzes the conversion of PA into CDP-diacylglycerol. Fifth, CDP-diacylglycerol--glycerol-3-phosphate 3-phosphatidyltransferase synthesizes phosphatidylglycerophosphate (PGP). Sixth, phosphatidylglycerophosphatase and protein-tyrosine phosphatase dephosphorylates PGP to form phosphatidylglycerol (PG). Last, cardiolipin synthase catalyzes the synthesis of cardiolipin by transferring a phosphatidyl group from a second CDP-diacylglycerol to PG. It requires a divalent metal cation cofactor.

Reactions among these elements:
1. Dihydroxyacetone phosphate + NADH => Glycerol 3-phosphate + NAD; enzyme: Glycerol-3-phosphate dehydrogenase [NAD(+)], cytoplasmic (GPD1)

Proteins:
Glycerol-3-phosphate dehydrogenase [NAD(+)], cytoplasmic (GPD1, P21695); 1-Acyl-sn-glycerol-3-phosphate acyltransferase epsilon (AGPAT5, Q9NUQ2); Phosphatidate cytidylyltransferase 2 (CDS2, O95674); CDP-diacylglycerol--glycerol-3-phosphate 3-phosphatidyltransferase, mitochondrial (PGS1, Q32NB8); Phosphatidylglycerophosphatase and protein-tyrosine phosphatase 1 (PTPMT1, Q8WUK0); Cardiolipin synthase (CRLS1, Q9UJA2); Glycerol-3-phosphate acyltransferase

Genes in the diagram:
GPAM

Metabolites:
Anteisopentadecanoyl-CoA; CDP-DG(a-15:0/i-20:0); Coenzyme A; Cytidine monophosphate; Cytidine triphosphate; Dihydroxyacetone phosphate; Glycerol 3-phosphate; Hydrogen Ion; Isoeicosanoyl-CoA; NAD; NADH; PG(16:0/16:0); Phosphate; Pyrophosphate; Water

References:
PMID 16678169, PMID 21173190, PMID 22409430, PMID 16460752, PMID 24549054, PMID 7772607, PMID 14702039, PMID 17974005